bin26_SPAdes_re-assembly_contigs.fa_assembly.RAST.mdl (vicru93/Community-scale-metabolic-modelling-in-AD): Transport, Peroxisomal
Organism: an organism or community that the file does not name
3 reactions and 4 genes.
The model file names no subsystems; reactions are grouped by the subsystem or pathway that their identifiers have in BiGG, VMH, KEGG or MetaCyc, so a group may be only a fragment of its pathway.

reaction | equation | compartment | EC | gene rule | PMID
Ammonia transport via diffusion | NH3 [extracellular space] ⇌ NH3 [cytosol] | several | - | bin26_SPAdes_re-assembly_contigs.fa_assembly.RAST.CDS.220 and bin26_SPAdes_re-assembly_contigs.fa_assembly.RAST.CDS.220_mRNA | -
Inorganic phosphate transporter | Phosphate [cytosol] + H+ [cytosol] → Phosphate [extracellular space] + H+ [extracellular space] | several | 2.A.20.-.- | bin26_SPAdes_re-assembly_contigs.fa_assembly.RAST.CDS.2063_mRNA and bin26_SPAdes_re-assembly_contigs.fa_assembly.RAST.CDS.2063 | -
CO2 transporter via diffusion | CO2 [extracellular space] ⇌ CO2 [cytosol] | several | - | - | -

Genes: bin26_SPAdes_re-assembly_contigs.fa_assembly.RAST.CDS.220, bin26_SPAdes_re-assembly_contigs.fa_assembly.RAST.CDS.220_mRNA, bin26_SPAdes_re-assembly_contigs.fa_assembly.RAST.CDS.2063_mRNA, bin26_SPAdes_re-assembly_contigs.fa_assembly.RAST.CDS.2063